Pathway: Bacterial chemotaxis - Xanthomonas sp. CFBP 8443
KEGG pathway xaf02030
Organism: Xanthomonas sp. CFBP 8443 (Prokaryotes > Bacteria > other Gammaproteobacteria > Xanthomonas)
Genes are placed on KEGG's reference pathway by orthology. The organism may not use every step.
Only part of this genome's gene assignments is listed here.
Class: Cellular Processes > Cell motility

## Genes
fliM (NUG20_10480): flagellar motor switch protein FliM [K02416]
NUG20_14470: chemotaxis protein CheA [K03407; EC 2.7.13.3]
cheD (NUG20_10260): chemotaxis protein CheD [K03411; EC 3.5.1.44]
